One subsystem of 8209 (SBRG/Pseudomonas_putida_GEMs), a genome-scale metabolic model of an organism or community that the file does not name: 91 reactions and 116 genes.
The model file names no subsystems; reactions are grouped by the subsystem or pathway that their identifiers have in BiGG, VMH, KEGG or MetaCyc, so a group may be only a fragment of its pathway.

reaction | equation | compartment | EC | gene rule | PMID
arabinose 5 phosphate isomerase | D-Ribulose 5-phosphate ⇌ D-Arabinose 5-phosphate | cytosol | 5.3.1.13 | 12633_00987 | -
adenosine hydrolase | Adenosine + H2O → Adenine + D-Ribose | cytosol | 3.2.2.8 | Nuh | -
ribokinase | ATP + D-Ribose → ADP + H+ + Alpha-D-Ribose 5-phosphate | cytosol | 2.7.1.15 | 12633_03447 | -
phosphopentomutase | Alpha-D-Ribose 1-phosphate ⇌ Alpha-D-Ribose 5-phosphate | cytosol | 5.4.2.7 | PP_5288 | -
alcohol dehydrogenase glycerol | D-Glyceraldehyde + H+ + NADH ⇌ Glycerol + NAD+ | cytosol | 1.1.1.1 | PP_0545 | -
glycerol kinase | ATP + Glycerol → ADP + Glycerol 3-phosphate + H+ | cytosol | 2.7.1.30 | 12633_04352 | -
glycerol 3 phosphate dehydrogenase NADP | Glycerol 3-phosphate + NADP+ ⇌ Dihydroxyacetone phosphate + H+ + NADPH | cytosol | 1.1.1.94 | PP_4169 | -
Tagatose-bisphosphate aldolase | D-Tagatose 1,6-biphosphate ⇌ Dihydroxyacetone phosphate + Glyceraldehyde 3-phosphate | cytosol | 4.1.2.40 | None and None | -
L-fuculose 1-phosphate aldolase | L-Fuculose 1-phosphate ⇌ Dihydroxyacetone phosphate + L-Lactaldehyde | cytosol | 4.1.2.17 | ygbL or fucA | -
lactaldehyde dehydrogenase | H2O + L-Lactaldehyde + NAD+ → 2 H+ + L-Lactate + NADH | cytosol | 1.2.1.21 | PP_0545 or 31800_02092 | -
Glycerol-3-phosphatase | Glycerol 3-phosphate + H2O → Glycerol + Phosphate | cytosol | 3.1.3.2, 3.1.3.21 | ybiV or umpH | -
aldehyde dehydrogenase phenylacetaldehyde NAD | H2O + NAD+ + Phenylacetaldehyde → 2 H+ + NADH + Phenylacetic acid | cytosol | 1.2.1.39 | PP_2680 or (PP_3463 and PP_3464 and PP_3465) | -
phenylacetate CoA ligase | ATP + CoA + Phenylacetic acid → AMP + Phenylacetyl-CoA + Diphosphate | cytosol | 6.2.1.30 | paaK | -
Ring 1,2-phenylacetyl-CoA epoxidase (NADPH) | H+ + NADPH + O2 + Phenylacetyl-CoA → H2O + NADP+ + Ring 1,2-epoxyphenylacetyl-CoA | cytosol | - | paaE and paaD and paaC and paaB and paaA | -
ring 1 2 epoxyphenylacetyl CoA isomerase oxepin CoA forming | Ring 1,2-epoxyphenylacetyl-CoA ⇌ 2-oxepin-2(3H)-ylideneacetyl-CoA | cytosol | - | paaG | -
oxepin CoA hydrolase 3 oxo 5 6 dehydrosuberyl CoA semialdehyde dehydrogenase NADP | 2-oxepin-2(3H)-ylideneacetyl-CoA + 2 H2O + NADP+ → 3-oxo-5,6-dehydrosuberyl-CoA + 2 H+ + NADPH | cytosol | - | paaZ | -
3-oxo-5,6-dehydrosuberyl-CoA thiolase | 3-oxo-5,6-dehydrosuberyl-CoA + CoA → 2,3-dehydroadipyl-CoA + Acetyl-CoA | cytosol | 2.3.1.223 | paaI and paaJ | -
2 3 dehydroadipyl CoA hydratase | 2,3-dehydroadipyl-CoA + H2O ⇌ (3S)-3-Hydroxyadipyl-CoA | cytosol | 4.2.1.17 | paaF | -
3 hydroxyadipyl CoA dehydrogenase NAD | (3S)-3-Hydroxyadipyl-CoA + NAD+ ⇌ H+ + NADH + 3-Oxoadipyl-CoA | cytosol | 1.1.1.157, 1.1.1.35 | a4309_03075 | -
Acetyl-CoA:butyrate-CoA transferase | Acetyl-CoA + Butyrate (n-C4:0) → Acetate + Butanoyl-CoA | cytosol | 2.8.3.8 | atoA and atoD | -
aldehyde dehydrogenase propanal NADP | H2O + NADP+ + Propanal → 2 H+ + NADPH + Propionate (n-C3:0) | cytosol | - | - | -
aldehyde dehydrogenase butanal NAD | Butanal + H2O + NAD+ → Butyrate (n-C4:0) + 2 H+ + NADH | cytosol | - | - | -
allantoate amidohydrolase | Allantoate + 2 H2O + 2 H+ → CO2 + 2 Ammonium + (-)-Ureidoglycolate | cytosol | 3.5.3.9 | PP_4034 | -
Arginine Deiminase | L-Arginine + H2O → L-Citrulline + Ammonium | cytosol | 3.5.3.6 | PP_1001 | -
Cytidine hydrolase | Cytidine + H2O → Cytosine + D-Ribose | cytosol | 3.2.2.8 | Nuh | -
fructose 1 phosphate kinase | ATP + D-Fructose 1-phosphate → ADP + D-Fructose 1,6-bisphosphate + H+ | cytosol | 2.7.1.56 | PP_0794 | -
glycerol 2 phosphate phosphatase | Glycerol 2-phosphate + H2O → Glycerol + Phosphate | cytosol | 3.1.3.19 | PP_0838 | -
galactarate dehydratase | D-Galactarate → 5-Dehydro-4-deoxy-D-glucarate + H2O | cytosol | 4.2.1.42 | 12633_02375 or 12633_02716 | -
gamma glutamyl gamma aminobutyric acid hydrolase | Gamma-glutamyl-gamma aminobutyric acid + H2O → 4-Aminobutanoate + L-Glutamate | cytosol | 3.5.1.94 | PP_5298 or 12633_03127 | -
gamma glutamyl putrescine synthase | ATP + L-Glutamate + Putrescine → ADP + Gamma-glutamyl-putrescine + H+ + Phosphate | cytosol | 6.3.1.11 | PP_3148 or PP_4399 or PP_4547 or PP_5184 or PP_5299 or 12633_05308 | -
gamma glutamyl putrescine oxidase | Gamma-glutamyl-putrescine + H2O + O2 → Gamma-glutamyl-gamma-butyraldehyde + Hydrogen peroxide + Ammonium | cytosol | - | PP_2448 or PP_3146 or 12633_05375 or 12633_05391 or 12633_04092 | -
gluconokinase | ATP + D-Gluconate → 6-Phospho-D-gluconate + ADP + H+ | cytosol | 2.7.1.12 | gnuK | -
hydroxypyruvate isomerase | Hydroxypyruvate ⇌ 2-Hydroxy-3-oxopropanoate | cytosol | 5.3.1.22 | PP_4298 | -
3 Methylbutanoyl CoA acceptor 2 3 oxidoreductase | FAD + Isovaleryl-CoA → 3-Methylbut-2-enoyl-CoA + FADH2 | cytosol | 1.3.99.10 | PP_4064 | -
maltooligosyltrehalose synthase maltotetraose | Maltotetraose → Maltosyltrehalose | cytosol | - | PP_4053 | -
maltooligosyltrehalose trehalohydrolase maltosyltrehalose | H2O + Maltosyltrehalose → Maltose + Trehalose | cytosol | - | PP_4051 | -
maltose trehalose isomerase | Trehalose ⇌ Maltose | cytosol | 5.4.99.6 | PP_4059 or PP_2918 | -
2 oxopent 4 enoate hydratase | H2O + 2-Oxopent-4-enoate → 4-Hydroxy-2-oxopentanoate | cytosol | 4.2.1.80 | pWW0_094 | -
4 hydroxy 2 oxopentanoate aldolase | 4-Hydroxy-2-oxopentanoate → Acetaldehyde + Pyruvate | cytosol | 4.1.2, 4.1.2.n4, 4.1.3.39 | pWW0_092 or 31800_00783 | -
aldehyde dehydrogenase acetaldehyde NAD | Acetaldehyde + H2O + NAD+ → Acetate + 2 H+ + NADH | cytosol | 1.2.1.3 | PP_0545 | -
methylisocitrate lyase | Methylisocitrate ⇌ Pyruvate + Succinate | cytosol | 4.1.3.30 | PP_2334 | -
Propanoyl CoA succinate CoA transferase | Propanoyl-CoA + Succinate → Propionate (n-C3:0) + Succinyl-CoA | cytosol | 2.8.3.1 | PP_0154 | -
Phosphoglycolate phosphatase | 2-Phosphoglycolate + H2O → Glycolate + Phosphate | cytosol | 3.1.3.18 | PP_0416 or PP_1764 | -
phosphomannomutase | D-Mannose 1-phosphate ⇌ D-Mannose 6-phosphate | cytosol | 5.4.2.8 | PP_5288 | -
mannose 6 phosphate isomerase | D-Mannose 6-phosphate ⇌ D-Fructose 6-phosphate | cytosol | 5.3.1.8 | PP_1277 | -
Allulose 6-phosphate epimerase | Allulose 6-phosphate ⇌ D-Fructose 6-phosphate | cytosol | 5.1.3, 5.1.3.- | alsE | -
Mannitol-1-phosphate 5-dehydrogenase | D-Mannitol 1-phosphate + NAD+ ⇌ D-Fructose 6-phosphate + H+ + NADH | cytosol | 1.1.1.17 | mtlD | -
Sorbitol-6-phosphate dehydrogenase | NAD+ + D-Sorbitol 6-phosphate ⇌ D-Fructose 6-phosphate + H+ + NADH | cytosol | 1.1.1.140 | srlD | -
Phosphate acetyltransferase | Phosphate + Propanoyl-CoA → CoA + Propanoyl phosphate | cytosol | 2.3.1.222, 2.3.1.8 | PP_0774 | -
ribose 1 phosphokinase | ATP + Alpha-D-Ribose 1-phosphate → ADP + H+ + D-Ribose 1,5-bisphosphate | cytosol | - | - | -
ribose 1 5 bisphosphokinase | ATP + D-Ribose 1,5-bisphosphate → ADP + 5-Phospho-alpha-D-ribose 1-diphosphate | cytosol | 2.7.4.23 | phnN | -
Taurine dioxygenase | 2-Oxoglutarate + O2 + Taurine → Aminoacetaldehyde + CO2 + H+ + Sulfite + Succinate | cytosol | 1.14.11.17 | PP_0230 or PP_0169 | -
UDPglucose 4 epimerase | UDPglucose ⇌ UDPgalactose | cytosol | 5.1.3.2 | PP_0551 or PP_1803 | -
UDPglucose--hexose-1-phosphate uridylyltransferase | Alpha-D-Galactose 1-phosphate + UDPglucose ⇌ D-Glucose 1-phosphate + UDPgalactose | cytosol | 2.7.7.12 | galT | -
phosphoglucomutase | D-Glucose 1-phosphate ⇌ D-Glucose 6-phosphate | cytosol | 5.4.2.2 | PP_5288 or PP_3578 | -
Uridine hydrolase | H2O + Uridine → D-Ribose + Uracil | cytosol | 3.2.2.8 | Nuh | -
acyl CoA dehydrogenase pentanoyl CoA | FAD + Pentanoyl-CoA ⇌ FADH2 + Pent-2-enoyl-CoA | cytosol | 1.3.99.2 | PP_1893 or PP_2216 | -
Endopolygalacturonase  extracellular | H2O + Pectin → D-Galacturonate | extracellular space | - | PGU1 | -
D Tagatose 1 phosphate kinase | ATP + D-Tagatose-1-phosphate → ADP + H+ + D-Tagatose 1,6-biphosphate | cytosol | - | PfkB or None | -
Tricarballylate oxidase | Ubiquinone-8 + Tricarballylate → Cis-Aconitate + Ubiquinol-8 | cytosol | - | CitB and None | -
Propane-1,2-diol:NADP+ 1-oxidoreductase | H+ + D-Lactaldehyde + NADPH → (R)-Propane-1,2-diol + NADP+ | cytosol | 1.1.1 | yahK | -
N-Acetylneuraminate lyase | N-Acetylneuraminate → N-Acetyl-D-mannosamine + Pyruvate | cytosol | 4.1.3.3 | nanA | -
N-acetyl-D-mannosamine kinase | N-Acetyl-D-mannosamine + ATP → N-Acetyl-D-mannosamine 6-phosphate + ADP + H+ | cytosol | 2.7.1.60 | nanK | -
N-acetylmannosamine 6-phosphate epimerase | N-Acetyl-D-mannosamine 6-phosphate ⇌ N-Acetyl-D-glucosamine 6-phosphate | cytosol | 5.1.3.9 | nanE | -
N-acetylglucosamine-6-phosphate deacetylase | N-Acetyl-D-glucosamine 6-phosphate + H2O → Acetate + D-Glucosamine 6-phosphate | cytosol | 3.5.1.25 | nagA | -
Glucosamine-6-phosphate deaminase | D-Glucosamine 6-phosphate + H2O → D-Fructose 6-phosphate + Ammonium | cytosol | 3.5.99.6 | nagB | -
Allose kinase | D-Allose + ATP → ADP + D-Allose 6-phosphate + H+ | cytosol | 2.7.1.55 | alsK | -
Allose 6-phosphate isomerase | D-Allose 6-phosphate ⇌ Allulose 6-phosphate | cytosol | 5.3.1.6 | rpiB | -
L-arabinose isomerase | L-Arabinose ⇌ L-Ribulose | cytosol | 5.3.1.4, 5.3.1.5 | araA | -
L-ribulokinase (L-ribulose) | ATP + L-Ribulose → ADP + H+ + L-Ribulose 5-phosphate | cytosol | 2.7.1.16 | araB | -
L-ribulose-phosphate 4-epimerase | L-Ribulose 5-phosphate ⇌ D-Xylulose 5-phosphate | cytosol | 5.1.3.4 | araD or ulaF or sgbE | -
Dihydroxyacetone phosphotransferase | Dihydroxyacetone + Phosphoenolpyruvate → Dihydroxyacetone phosphate + Pyruvate | cytosol | 2.7.1.121 | dhaK and dhaM and ptsI and ptsH and dhaL | -
L-fucose isomerase | L-Fucose ⇌ L-fuculose | cytosol | 5.3.1.3 | fucI | -
L-fuculokinase | ATP + L-fuculose → ADP + L-Fuculose 1-phosphate + H+ | cytosol | 2.7.1.51 | fucK | -
Galactokinase | ATP + D-Galactose ⇌ ADP + Alpha-D-Galactose 1-phosphate + H+ | cytosol | 2.7.1.6 | galK | -
Galactitol-1-phosphate dehydrogenase | Galactitol 1-phosphate + NAD+ ⇌ H+ + NADH + D-Tagatose 6-phosphate | cytosol | 1.1.1.251, 1.1.1. | gatD | -
Phosphofructokinase | ATP + D-Tagatose 6-phosphate → ADP + H+ + D-Tagatose 1,6-biphosphate | cytosol | 2.7.1.11, 2.7.1.144, 2.7.1.56 | pfkA | -
Lyxose isomerase | L-Lyxose → L-Xylulose | cytosol | 5.3.1.- | rhaA | - Closed in the default model.
L-xylulokinase | ATP + L-Xylulose → ADP + H+ + L-Xylulose 5-phosphate | cytosol | 2.7.1.53 | araB or lyxK | -
L-xylulose 5-phosphate 3-epimerase | L-Xylulose 5-phosphate → L-Ribulose 5-phosphate | cytosol | 5.-.-.-, 5.1.3.22 | ulaE or sgbU | -
Malate decarboxylating oxidoreductase (decarboxylating) | D-Malate + NAD+ → CO2 + NADH + Pyruvate | cytosol | 1.1.1.83 | dmlA | -
1-O-Methyl-Beta-D-glucuronidase | H2O + 1-O-methyl-Beta-D-glucuronate → D-Glucuronate + Methanol | cytosol | - | uidA | -
L(+)-tartrate dehydratase | L-tartrate → H2O + Oxaloacetate | cytosol | 4.2.1.32 | ttdB and ttdA | -
2 methylcitrate synthase | H2O + Oxaloacetate + Propanoyl-CoA → 2-Methylcitrate + CoA + H+ | cytosol | 4.1.3.31 | PP_2335 | -
2 methylcitrate dehydratase | 2-Methylcitrate → Cis-2-Methylaconitate + H2O | cytosol | 4.2.1.79 | prpD | -
2 methylisocitrate dehydratase | Cis-2-Methylaconitate + H2O ⇌ Methylisocitrate | cytosol | 4.2.1.99 | PP_2336 | -
Hydroxypyruvate reductase (NADH) | H+ + Hydroxypyruvate + NADH → (R)-Glycerate + NAD+ | cytosol | 1.1.1.26, 1.1.1.29, 1.1.1.81 | 12633_03890 | -
Deoxyribokinase | ATP + Deoxyribose → 2-Deoxy-D-ribose 5-phosphate + ADP + H+ | cytosol | 2.7.1.15 | - | - Closed in the default model.
Deoxyribose-phosphate aldolase | 2-Deoxy-D-ribose 5-phosphate → Acetaldehyde + Glyceraldehyde 3-phosphate | cytosol | 4.1.2.4 | - | -
Xylose isomerase | D-Xylose → D-Xylulose | cytosol | 5.3.1.5 | - | - Closed in the default model.
Xylulokinase | ATP + D-Xylulose → ADP + H+ + D-Xylulose 5-phosphate | cytosol | 2.7.1.17 | - | -

Subsystem: Alternate Carbon Metabolism